Beta-alanine metabolism in Klebsiella pneumoniae 361 1301
Subsystem of AGORA2 Klebsiella pneumoniae 361 1301, a genome-scale metabolic model of Klebsiella pneumoniae 361 1301, version 2.01. It holds 8 reactions and 30 genes.
Reactions are grouped by the subsystem they have in other AGORA2 strains.

1. Aminobutyraldehyde Dehydrogenase, EC 1.2.1.-, 1.2.1.19, 1.2.1.3
   4-Aminobutanal + Water + Nicotinamide adenine dinucleotide -> 4-Aminobutanoate + 2 proton + Nicotinamide adenine dinucleotide - reduced  (cytoplasm)
   Genes: WP_004151568.1 or J050_RS23410 or WP_004150814.1 or WP_004152003.1 or WP_004151810.1 or WP_004151779.1 or WP_004151035.1 or J050_RS12280 or WP_002915818.1 or J050_RS25775 or WP_002901243.1 or J050_RS20895 or J050_RS20875 or J050_RS21655 or J050_RS06325 or WP_002920570.1 or WP_002913227.1 or WP_004884666.1 or J050_RS24635

2. 4-Aminobutyraldehyde:nad[c]+ oxidoreductase, EC 1.2.1.3
   4-Aminobutanal + Water + Nicotinamide adenine dinucleotide phosphate <-> 4-Aminobutanoate + 2 proton + Nicotinamide adenine dinucleotide phosphate - reduced  (cytoplasm)
   Genes: WP_004151568.1 or J050_RS23410 or WP_004150814.1 or WP_004152003.1 or WP_004151810.1 or WP_004151779.1 or WP_004151035.1 or J050_RS12280 or WP_002915818.1 or J050_RS25775 or WP_002901243.1

3. Aspartate 1-Decarboxylase, EC 4.1.1.11, 4.1.1.15
   L-aspartate + proton -> beta-alanine + Carbon dioxide  (cytoplasm)
   Genes: WP_002888834.1 or J050_RS07865 or WP_002916576.1

4. beta-Alanyl-N(pai)-methyl-L-histidine hydrolase
   Anserine + Water <-> 3-Methylhistidine + beta-alanine  (cytoplasm)
   Genes: WP_004152060.1

5. N-(D-1-carboxyethyl)-beta-alanine:NAD+ oxidoreductase(beta-alanine-forming)
   beta-Alanopine + Water + Nicotinamide adenine dinucleotide <-> beta-alanine + proton + Nicotinamide adenine dinucleotide - reduced + Pyruvate  (cytoplasm)
   Genes: WP_002894255.1 or WP_002888320.1 or J050_RS01185

6. N-Acetyl-beta-alanine amidohydrolase
   Water + N-Acetyl-beta-alanine <-> Acetate + beta-alanine  (cytoplasm)
   Genes: WP_002894747.1 or J050_RS05950

7. beta-Alanyl-CoA cmmonia-lyase
   beta-Alanyl-CoA <-> proton + Ammonium + acryloyl-CoA(4-)  (cytoplasm)
   Genes: J050_RS13380 or WP_004146283.1

8. Beta-Aminopropion Aldehyde:NAD+ Oxidoreductase
   beta-Aminopropion aldehyde + Water + Nicotinamide adenine dinucleotide -> beta-alanine + 2 proton + Nicotinamide adenine dinucleotide - reduced  (cytoplasm)
   Genes: WP_004151035.1 or WP_004151779.1 or WP_004151810.1 or WP_004151568.1 or WP_004152003.1 or WP_004150814.1 or J050_RS23410 or J050_RS25775 or WP_002915818.1 or WP_002901243.1 or J050_RS12280 or J050_RS24635

Genes: WP_004151568.1, J050_RS23410, WP_004150814.1, WP_004152003.1, WP_004151810.1, WP_004151779.1, WP_004151035.1, J050_RS12280, WP_002915818.1, J050_RS25775, WP_002901243.1, J050_RS20895, J050_RS20875, J050_RS21655, J050_RS06325, WP_002920570.1, WP_002913227.1, WP_004884666.1, J050_RS24635, WP_002888834.1, J050_RS07865, WP_002916576.1, J050_RS13380, WP_004146283.1, WP_004152060.1, WP_002894255.1, WP_002888320.1, J050_RS01185, WP_002894747.1, J050_RS05950